One subsystem of bin_216 (David-Lee86/min-com-choc), a genome-scale metabolic model of an organism or community that the file does not name: 4 reactions and 4 genes.

reaction | equation | compartment | EC | gene rule | PMID
S-Adenosyl-L-homocysteine homocysteinylribohydrolase | S-adenosyl-L-homocysteine + H2O => S-ribosyl-L-homocysteine + adenine | cytosol | - | bin_216_contig10_50192_50821_+ | -
S-(5-deoxy-D-ribos-5-yl)-L-homocysteine homocysteine-lyase | S-ribosyl-L-homocysteine => L-homocysteine + autoinducer 2 | cytosol | - | bin_216_contig8_173536_174006_- | -
5-methyltetrahydropteroyltri-L-glutamate:L-homocysteine S-methyltransferase | 5-methyltetrahydropteroyl tri-L-glutamate + L-homocysteine => tetrahydropteroyl tri-L-glutamate + L-methionine | cytosol | - | bin_216_contig10_241788_242915_+ | -
ATP:L-methione S-adenosyltransferase | ATP + L-methionine + H2O => S-adenosyl-L-methionine + phosphate + diphosphate | cytosol | - | bin_216_contig12_4914_6104_+ | -

Genes: bin_216_contig10_50192_50821_+, bin_216_contig10_241788_242915_+, bin_216_contig8_173536_174006_-, bin_216_contig12_4914_6104_+

Subsystem: S-adenosyl-L-methionine salvage I